One subsystem of BiGGr 562_11317, a genome-scale metabolic model of Escherichia coli (genome 562.11317): 365 reactions and 291 genes (part 3 of 3).
The model file names no subsystems; reactions are grouped by the subsystem or pathway that their identifiers have in BiGG, VMH, KEGG or MetaCyc, so a group may be only a fragment of its pathway.

244. Phosphatidylethanolamine transport via ABC system (n-C14:1, periplasm)
   Phosphatidylethanolamine (ditetradec-7-enoyl, n-C14:1) [cytosol] + ATP(4-) [cytosol] + water [cytosol] → Phosphatidylethanolamine (ditetradec-7-enoyl, n-C14:1) [periplasm] + ADP(3-) [cytosol] + hydron [cytosol] + hydrogenphosphate [cytosol]
   Genes: MMJEMHGJ_03141

245. phosphatidylethanolamine transport via ABC system (n-C16:0, periplasm)
   ATP(4-) [cytosol] + water [cytosol] + 1,2-dihexadecanoyl-sn-glycero-3-phosphoethanolamine zwitterion [cytosol] → ADP(3-) [cytosol] + hydron [cytosol] + 1,2-dihexadecanoyl-sn-glycero-3-phosphoethanolamine zwitterion [periplasm] + hydrogenphosphate [cytosol]
   Genes: MMJEMHGJ_03141

246. Phosphatidylethanolamine transport via ABC system (n-C16:1, periplasm)
   Phosphatidylethanolamine (dihexadec-9enoyl, n-C16:1) [cytosol] + ATP(4-) [cytosol] + water [cytosol] → Phosphatidylethanolamine (dihexadec-9enoyl, n-C16:1) [periplasm] + ADP(3-) [cytosol] + hydron [cytosol] + hydrogenphosphate [cytosol]
   Genes: MMJEMHGJ_03141

247. Phosphatidylglycerol transport via ABC system (n-C14:0, periplasm)
   Phosphatidylglycerol (ditetradecanoyl, n-C14:0) [cytosol] + ATP(4-) [cytosol] + water [cytosol] → Phosphatidylglycerol (ditetradecanoyl, n-C14:0) [periplasm] + ADP(3-) [cytosol] + hydron [cytosol] + hydrogenphosphate [cytosol]
   Genes: MMJEMHGJ_03141

248. Phosphatidylglycerol transport via ABC system (n-C14:1, periplasm)
   Phosphatidylglycerol (ditetradec-7-enoyl, n-C14:1) [cytosol] + ATP(4-) [cytosol] + water [cytosol] → Phosphatidylglycerol (ditetradec-7-enoyl, n-C14:1) [periplasm] + ADP(3-) [cytosol] + hydron [cytosol] + hydrogenphosphate [cytosol]
   Genes: MMJEMHGJ_03141

249. 1,2 diacylglycerol transport via flipping (periplasm to cytoplasm, n-C14:0)
   1,2 ditetradecanoylglycerol [periplasm] → 1,2 ditetradecanoylglycerol [cytosol]

250. Phosphatidylglycerol transport via ABC system (n-C18:0, periplasm)
   Phosphatidylglycerol (dioctadecanoyl, n-C18:0) [cytosol] + ATP(4-) [cytosol] + water [cytosol] → Phosphatidylglycerol (dioctadecanoyl, n-C18:0) [periplasm] + ADP(3-) [cytosol] + hydron [cytosol] + hydrogenphosphate [cytosol]
   Genes: MMJEMHGJ_03141

251. 1,2 diacylglycerol transport via flipping (periplasm to cytoplasm, n-C16:0)
   1,2-dipalmitoyl-sn-glycerol [periplasm] → 1,2-dipalmitoyl-sn-glycerol [cytosol]

252. Phosphatidylglycerol transport via ABC system (n-C18:1, periplasm)
   Phosphatidylglycerol (dioctadec-11-enoyl, n-C18:1) [cytosol] + ATP(4-) [cytosol] + water [cytosol] → Phosphatidylglycerol (dioctadec-11-enoyl, n-C18:1) [periplasm] + ADP(3-) [cytosol] + hydron [cytosol] + hydrogenphosphate [cytosol]
   Genes: MMJEMHGJ_03141

253. Phosphatidylglycerophosphate transport via ABC system (n-C14:1, periplasm)
   Phosphatidylglycerophosphate (ditetradec-7-enoyl, n-C14:1) [cytosol] + ATP(4-) [cytosol] + water [cytosol] → Phosphatidylglycerophosphate (ditetradec-7-enoyl, n-C14:1) [periplasm] + ADP(3-) [cytosol] + hydron [cytosol] + hydrogenphosphate [cytosol]
   Genes: MMJEMHGJ_03141

254. Phosphatidylglycerophosphate transport via ABC system (n-C16:0, periplasm)
   Phosphatidylglycerophosphate (dihexadecanoyl, n-C16:0) [cytosol] + ATP(4-) [cytosol] + water [cytosol] → Phosphatidylglycerophosphate (dihexadecanoyl, n-C16:0) [periplasm] + ADP(3-) [cytosol] + hydron [cytosol] + hydrogenphosphate [cytosol]
   Genes: MMJEMHGJ_03141

255. 1,2 diacylglycerol transport via flipping (periplasm to cytoplasm, n-C18:0)
   1,2-dioctadecanoyl-sn-glycerol [periplasm] → 1,2-dioctadecanoyl-sn-glycerol [cytosol]

256. Phosphatidylglycerophosphate transport via ABC system (n-C18:0, periplasm)
   Phosphatidylglycerophosphate (dioctadecanoyl, n-C18:0) [cytosol] + ATP(4-) [cytosol] + water [cytosol] → Phosphatidylglycerophosphate (dioctadecanoyl, n-C18:0) [periplasm] + ADP(3-) [cytosol] + hydron [cytosol] + hydrogenphosphate [cytosol]
   Genes: MMJEMHGJ_03141

257. phosphatidate transport via ABC system (n-C14:0, periplasm)
   ATP(4-) [cytosol] + water [cytosol] + 1,2-dimyrsitoylphosphatidate(2-) [cytosol] → ADP(3-) [cytosol] + hydron [cytosol] + 1,2-dimyrsitoylphosphatidate(2-) [periplasm] + hydrogenphosphate [cytosol]
   Genes: MMJEMHGJ_03141

258. 1,2 diacylglycerol transport via flipping (periplasm to cytoplasm, n-C12:0)
   1,2-dilauroyl-sn-glycerol [periplasm] → 1,2-dilauroyl-sn-glycerol [cytosol]

259. Phosphatidylglycerol transport via ABC system (n-C12:0, periplasm)
   Phosphatidylglycerol (didodecanoyl, n-C12:0) [cytosol] + ATP(4-) [cytosol] + water [cytosol] → Phosphatidylglycerol (didodecanoyl, n-C12:0) [periplasm] + ADP(3-) [cytosol] + hydron [cytosol] + hydrogenphosphate [cytosol]
   Genes: MMJEMHGJ_03141

260. Phosphatidylethanolamine transport via ABC system (n-C14:0, periplasm)
   Phosphatidylethanolamine (ditetradecanoyl, n-C14:0) [cytosol] + ATP(4-) [cytosol] + water [cytosol] → Phosphatidylethanolamine (ditetradecanoyl, n-C14:0) [periplasm] + ADP(3-) [cytosol] + hydron [cytosol] + hydrogenphosphate [cytosol]
   Genes: MMJEMHGJ_03141

261. 2-Acyl-sn-glycero-3-phosphoethanolamine (n-C14:0) transporter via facilitated diffusion (periplasm)
   PE(0:0/14:0) [periplasm] → PE(0:0/14:0) [cytosol]
   Genes: MMJEMHGJ_01233

262. 2-Acyl-sn-glycero-3-phosphoethanolamine (n-C16:0) transporter via facilitated diffusion (periplasm)
   2-hexadecanoyl-sn-glycero-3-phosphoethanolamine zwitterion [periplasm] → 2-hexadecanoyl-sn-glycero-3-phosphoethanolamine zwitterion [cytosol]
   Genes: MMJEMHGJ_01233

263. 2-Acyl-sn-glycero-3-phosphoethanolamine (n-C18:0) transporter via facilitated diffusion (periplasm)
   2-octadecanoyl-sn-glycero-3-phosphoethanolamine [periplasm] → 2-octadecanoyl-sn-glycero-3-phosphoethanolamine [cytosol]
   Genes: MMJEMHGJ_01233

264. 2-Acyl-sn-glycero-3-phosphoethanolamine (n-C14:1) transporter via facilitated diffusion (periplasm)
   2-Acyl-sn-glycero-3-phosphoethanolamine (n-C14:1) [periplasm] → 2-Acyl-sn-glycero-3-phosphoethanolamine (n-C14:1) [cytosol]
   Genes: MMJEMHGJ_01233

265. 2-Acyl-sn-glycero-3-phosphoethanolamine (n-C16:1) transporter via facilitated diffusion (periplasm)
   2-Acyl-sn-glycero-3-phosphoethanolamine (n-C16:1) [periplasm] → 2-Acyl-sn-glycero-3-phosphoethanolamine (n-C16:1) [cytosol]
   Genes: MMJEMHGJ_01233

266. 2-Acyl-sn-glycero-3-phosphatidate (n-C16:1) transporter via facilitated diffusion (periplasm)
   2-hexadec-9-enoyl-sn-glycerol 3-phosphate [periplasm] → 2-hexadec-9-enoyl-sn-glycerol 3-phosphate [cytosol]
   Genes: MMJEMHGJ_01233

267. 2-Acyl-sn-glycero-3-phosphatidate (n-C18:1) transporter via facilitated diffusion (periplasm)
   2-octadec-11-enoyl-sn-glycerol 3-phosphate [periplasm] → 2-octadec-11-enoyl-sn-glycerol 3-phosphate [cytosol]
   Genes: MMJEMHGJ_01233

268. 2-Acyl-sn-glycero-3-phosphoglycerol (n-C12:0) transporter via facilitated diffusion (periplasm)
   2-Acyl-sn-glycero-3-phosphoglycerol (n-C12:0) [periplasm] → 2-Acyl-sn-glycero-3-phosphoglycerol (n-C12:0) [cytosol]
   Genes: MMJEMHGJ_01233

269. Phosphatidate transport via ABC system (n-C14:1, periplasm)
   1,2-ditetradec-7-enoyl-sn-glycerol 3-phosphate [cytosol] + ATP(4-) [cytosol] + water [cytosol] → 1,2-ditetradec-7-enoyl-sn-glycerol 3-phosphate [periplasm] + ADP(3-) [cytosol] + hydron [cytosol] + hydrogenphosphate [cytosol]
   Genes: MMJEMHGJ_03141

270. Phosphatidate transport via ABC system (n-C16:1, periplasm)
   1,2-dihexadec-9-enoyl-sn-glycerol 3-phosphate [cytosol] + ATP(4-) [cytosol] + water [cytosol] → 1,2-dihexadec-9-enoyl-sn-glycerol 3-phosphate [periplasm] + ADP(3-) [cytosol] + hydron [cytosol] + hydrogenphosphate [cytosol]
   Genes: MMJEMHGJ_03141

271. Phosphatidate transport via ABC system (n-C18:0, periplasm)
   1,2-dioctadecanoyl-sn-glycerol 3-phosphate [cytosol] + ATP(4-) [cytosol] + water [cytosol] → 1,2-dioctadecanoyl-sn-glycerol 3-phosphate [periplasm] + ADP(3-) [cytosol] + hydron [cytosol] + hydrogenphosphate [cytosol]
   Genes: MMJEMHGJ_03141

272. Phosphatidylethanolamine transport via ABC system (n-C12:0, periplasm)
   Phosphatidylethanolamine (didodecanoyl, n-C12:0) [cytosol] + ATP(4-) [cytosol] + water [cytosol] → Phosphatidylethanolamine (didodecanoyl, n-C12:0) [periplasm] + ADP(3-) [cytosol] + hydron [cytosol] + hydrogenphosphate [cytosol]
   Genes: MMJEMHGJ_03141

273. phosphatidylethanolamine transport via ABC system (n-C18:0, periplasm)
   ATP(4-) [cytosol] + water [cytosol] + 1,2-distearoylphosphatidylethanolamine zwitterion [cytosol] → ADP(3-) [cytosol] + hydron [cytosol] + 1,2-distearoylphosphatidylethanolamine zwitterion [periplasm] + hydrogenphosphate [cytosol]
   Genes: MMJEMHGJ_03141

274. Thiol:disulfide reductase (DsbC)
   Protein disulfide isomerase II (oxidized) [periplasm] + Fused thiol:disulfide interchange protein (reduced) [cytosol] → Protein disulfide isomerase II (reduced) [periplasm] + Fused thiol:disulfide interchange protein (oxidized) [cytosol]
   Genes: MMJEMHGJ_01163 and MMJEMHGJ_04350

275. L-Cysteinylglycine (Cys-Gly) transport via ABC system (periplasm)
   ATP(4-) [cytosol] + L-cysteinylglycine zwitterion [periplasm] + water [cytosol] → ADP(3-) [cytosol] + L-cysteinylglycine zwitterion [cytosol] + hydron [cytosol] + hydrogenphosphate [cytosol]
   Genes: MMJEMHGJ_00535 and MMJEMHGJ_00537 and MMJEMHGJ_00536 and MMJEMHGJ_00539 and MMJEMHGJ_00538

276. 2-Acyl-sn-glycero-3-phosphoethanolamine (n-C18:1) transporter via facilitated diffusion (periplasm)
   2-Acyl-sn-glycero-3-phosphoethanolamine (n-C18:1) [periplasm] → 2-Acyl-sn-glycero-3-phosphoethanolamine (n-C18:1) [cytosol]
   Genes: MMJEMHGJ_01233

277. 2-Acyl-sn-glycero-3-phosphatidate (n-C14:0) transporter via facilitated diffusion (periplasm)
   2-tetradecanoyl-sn-glycerol 3-phosphate [periplasm] → 2-tetradecanoyl-sn-glycerol 3-phosphate [cytosol]
   Genes: MMJEMHGJ_01233

278. 2-Acyl-sn-glycero-3-phosphatidate (n-C16:0) transporter via facilitated diffusion (periplasm)
   2-hexadecanoyl-sn-glycerol 3-phosphate [periplasm] → 2-hexadecanoyl-sn-glycerol 3-phosphate [cytosol]
   Genes: MMJEMHGJ_01233

279. 2-Acyl-sn-glycero-3-phosphatidate (n-C18:0) transporter via facilitated diffusion (periplasm)
   2-octadecanoyl-sn-glycerol 3-phosphate [periplasm] → 2-octadecanoyl-sn-glycerol 3-phosphate [cytosol]
   Genes: MMJEMHGJ_01233

280. 2-Acyl-sn-glycero-3-phosphatidate (n-C14:1) transporter via facilitated diffusion (periplasm)
   2-tetradec-7-enoyl-sn-glycerol 3-phosphate [periplasm] → 2-tetradec-7-enoyl-sn-glycerol 3-phosphate [cytosol]
   Genes: MMJEMHGJ_01233

281. Phosphatidylethanolamine transport via ABC system (n-C18:1, periplasm)
   Phosphatidylethanolamine (dioctadec-11-enoyl, n-C18:1) [cytosol] + ATP(4-) [cytosol] + water [cytosol] → Phosphatidylethanolamine (dioctadec-11-enoyl, n-C18:1) [periplasm] + ADP(3-) [cytosol] + hydron [cytosol] + hydrogenphosphate [cytosol]
   Genes: MMJEMHGJ_03141

282. 1,2 diacylglycerol transport via flipping (periplasm to cytoplasm, n-C16:1)
   1,2-di-palmitoleoyl-2-sn-glycerol [periplasm] → 1,2-di-palmitoleoyl-2-sn-glycerol [cytosol]

283. 1,2 diacylglycerol transport via flipping (periplasm to cytoplasm, n-C18:1)
   1,2-di-[(11Z)-octadecenoyl]glycerol [periplasm] → 1,2-di-[(11Z)-octadecenoyl]glycerol [cytosol]

284. Thiol:disulfide reductase (DsbG)
   Fused thiol:disulfide interchange protein (reduced) [cytosol] + Periplasmic disulfide isomerase/thiol-disulphide oxidase (oxidized) [periplasm] → Fused thiol:disulfide interchange protein (oxidized) [cytosol] + Periplasmic disulfide isomerase/thiol-disulphide oxidase (reduced) [periplasm]
   Genes: MMJEMHGJ_03505 and MMJEMHGJ_04350

285. Na+/Propionate symporter (periplasm)
   sodium(1+) [periplasm] + propionate [periplasm] → sodium(1+) [cytosol] + propionate [cytosol]
   Genes: MMJEMHGJ_03035

286. D-xylonate reversible tranposrt (periplasm)
   D-xylonate [periplasm] ⇌ D-xylonate [cytosol]

287. 2-Deoxy-D-glucose transport via PEP:Pyr PTS (periplasm)
   2-deoxy-D-glucopyranose [periplasm] + phosphonatoenolpyruvate [cytosol] → 2-deoxy-D-glucopyranose 6-phosphate(2-) [cytosol] + pyruvate [cytosol]
   Genes: MMJEMHGJ_01624 and MMJEMHGJ_02251 and MMJEMHGJ_02249 and MMJEMHGJ_01623 and MMJEMHGJ_02250

288. arbutin transport via PEP:Pyr PTS (periplasm)
   hydroquinone O-beta-D-glucopyranoside [periplasm] + phosphonatoenolpyruvate [cytosol] → arbutin 6-phosphate(2-) [cytosol] + pyruvate [cytosol]
   Genes: (MMJEMHGJ_00345 and MMJEMHGJ_01623 and MMJEMHGJ_01624) or (MMJEMHGJ_01361 and MMJEMHGJ_01623 and MMJEMHGJ_01624)

289. pyridoxal import
   pyridoxal [periplasm] → pyridoxal [cytosol]

290. Na+/ 2,3-Dioxo-L-gulonate symport (periplasm)
   2,3-diketogulonate [periplasm] + sodium(1+) [periplasm] → 2,3-diketogulonate [cytosol] + sodium(1+) [cytosol]
   Genes: MMJEMHGJ_00500 and MMJEMHGJ_00498 and MMJEMHGJ_00499

291. pyridoxine import
   pyridoxine [periplasm] → pyridoxine [cytosol]

292. pyridoxamine import
   pyridoxaminium(1+) [periplasm] → pyridoxaminium(1+) [cytosol]

293. chitobiose transport via PEP:Pyr PTS (periplasm)
   N,N'-diacetylchitobiose [periplasm] + phosphonatoenolpyruvate [cytosol] → diacetylchitobiose-6'-phosphate(2-) [cytosol] + pyruvate [cytosol]
   Genes: (MMJEMHGJ_02331 and MMJEMHGJ_02332 and MMJEMHGJ_02334) and MMJEMHGJ_01624 and MMJEMHGJ_01623

294. F- efflux transport
   fluoride [cytosol] → fluoride [periplasm]
   Genes: MMJEMHGJ_03484

295. 2,3-dihydroxypropane 1-sulfonate transporter
   3-sulfopropanediol(1-) [cytosol] → 3-sulfopropanediol(1-) [periplasm]
   Genes: MMJEMHGJ_00195

296. sulfoquinovose transporter
   6-sulfo-alpha-D-quinovose(1-) [periplasm] → 6-sulfo-alpha-D-quinovose(1-) [cytosol]
   Genes: MMJEMHGJ_00196

297. Quinate transport (periplasm)
   (-)-quinic acid [periplasm] ⇌ (-)-quinic acid [cytosol]

298. sn-Glycerol 2-phosphate transport via ABC system (periplasm)
   ATP(4-) [cytosol] + glycerol 2-phosphate(2-) [periplasm] + water [cytosol] → ADP(3-) [cytosol] + glycerol 2-phosphate(2-) [cytosol] + hydron [cytosol] + hydrogenphosphate [cytosol]
   Genes: MMJEMHGJ_00633 and MMJEMHGJ_00630 and MMJEMHGJ_00632 and MMJEMHGJ_00631

299. cystine efflux transport
   L-cystine [cytosol] → L-cystine [periplasm]
   Genes: MMJEMHGJ_00127

300. FAD transporter, periplasm
   Flavin adenine dinucleotide oxidized [cytosol] → Flavin adenine dinucleotide oxidized [periplasm]
   Genes: MMJEMHGJ_02061

301. Transport of poly-?-1,6-N-acetyl-D-glucosamine (poly-?-1,6-N-acetyl-D-glucosamine synthase)
   Poly-?-1,6-N-acetyl-D-glucosamine [cytosol] → Poly-?-1,6-N-acetyl-D-glucosamine [periplasm]
   Genes: MMJEMHGJ_03030 and MMJEMHGJ_03029

302. pseudouridine transport via permease
   pseudouridine [periplasm] → pseudouridine [cytosol]
   Genes: MMJEMHGJ_01866

303. Methane Transport(periplasm)
   methane [cytosol] → methane [periplasm]

304. FMN transporter, periplasm
   FMN [cytosol] → FMN [periplasm]
   Genes: MMJEMHGJ_02061

305. copper transport out via permease (no H+)
   copper(1+) [cytosol] → copper(1+) [periplasm]
   Genes: MMJEMHGJ_00789 or MMJEMHGJ_03636 or MMJEMHGJ_02705 or MMJEMHGJ_03552 or MMJEMHGJ_04325 or MMJEMHGJ_01133 or MMJEMHGJ_03294

306. CO2 transporter via diffusion (periplasm)
   carbon dioxide [periplasm] ⇌ carbon dioxide [cytosol]
   Genes: none (spontaneous)

307. acetaldehyde reversible transport (periplasm)
   acetaldehyde [periplasm] ⇌ acetaldehyde [cytosol]
   Genes: none (spontaneous)

308. formaldehyde transport via diffusion (periplasm)
   formaldehyde [periplasm] ⇌ formaldehyde [cytosol]
   Genes: none (spontaneous)

309. h2s transport (periplasm)
   hydrogen sulfide [cytosol] → hydrogen sulfide [periplasm]
   Genes: none (spontaneous)

310. hydrogen transport diffusion (periplasm)
   dihydrogen [periplasm] ⇌ dihydrogen [cytosol]
   Genes: none (spontaneous)

311. Methanol reversible transport via diffusion (periplasm)
   methanol [periplasm] ⇌ methanol [cytosol]
   Genes: none (spontaneous)

312. ethanol reversible transport via diffusion (periplasm)
   ethanol [periplasm] ⇌ ethanol [cytosol]
   Genes: none (spontaneous)

313. Dimethyl sulfoxide transport via diffusion (periplasm)
   dimethyl sulfoxide [periplasm] ⇌ dimethyl sulfoxide [cytosol]
   Genes: none (spontaneous)

314. Galactitol transport via PEP:Pyr PTS (periplasm)
   galactitol [periplasm] + phosphonatoenolpyruvate [cytosol] → galactitol 1-phosphate(2-) [cytosol] + pyruvate [cytosol]
   Genes: GAP

315. methylpshophonic acid abc transporter
   ATP(4-) [cytosol] + water [cytosol] + methylphosphonate(1-) [periplasm] → ADP(3-) [cytosol] + hydron [cytosol] + methylphosphonate(1-) [cytosol] + hydrogenphosphate [cytosol]
   Genes: GAP

316. L-valine transport via ABC system (periplasm)
   ATP(4-) [cytosol] + water [cytosol] + L-valine zwitterion [periplasm] → ADP(3-) [cytosol] + hydron [cytosol] + hydrogenphosphate [cytosol] + L-valine zwitterion [cytosol]
   Genes: MMJEMHGJ_00626 and MMJEMHGJ_00627 and MMJEMHGJ_00623 and MMJEMHGJ_00628 and MMJEMHGJ_00629

317. L-valine transport out via proton antiport (periplasm)
   hydron [periplasm] + L-valine zwitterion [cytosol] → hydron [cytosol] + L-valine zwitterion [periplasm]
   Genes: (MMJEMHGJ_01394 and MMJEMHGJ_01395) or MMJEMHGJ_04345

318. L-valine reversible transport via proton symport (periplasm)
   hydron [periplasm] + L-valine zwitterion [periplasm] → hydron [cytosol] + L-valine zwitterion [cytosol]
   Genes: MMJEMHGJ_03699

319. L-alanine transport via ABC system (periplasm)
   L-alanine [periplasm] + ATP(4-) [cytosol] + water [cytosol] → ADP(3-) [cytosol] + L-alanine [cytosol] + hydron [cytosol] + hydrogenphosphate [cytosol]
   Genes: MMJEMHGJ_00629 and MMJEMHGJ_00627 and MMJEMHGJ_00628 and MMJEMHGJ_00623 and MMJEMHGJ_00626

320. L-alanine export via facilited diffusion
   L-alanine [cytosol] → L-alanine [periplasm]
   Genes: MMJEMHGJ_01406

321. L-alanine transport in via sodium symport (periplasm)
   L-alanine [periplasm] + sodium(1+) [periplasm] → L-alanine [cytosol] + sodium(1+) [cytosol]
   Genes: MMJEMHGJ_04069

322. L-alanine transport in via proton symport (periplasm)
   L-alanine [periplasm] + hydron [periplasm] → L-alanine [cytosol] + hydron [cytosol]
   Genes: MMJEMHGJ_04268 or MMJEMHGJ_04356

323. choline transport via ABC system (periplasm)
   ATP(4-) [cytosol] + choline [periplasm] + water [cytosol] → ADP(3-) [cytosol] + choline [cytosol] + hydron [cytosol] + hydrogenphosphate [cytosol]
   Genes: MMJEMHGJ_01900 and MMJEMHGJ_01901 and MMJEMHGJ_01898 and MMJEMHGJ_01899

324. choline transport via proton antiport (periplasm)
   choline [cytosol] + hydron [periplasm] → choline [periplasm] + hydron [cytosol]
   Genes: MMJEMHGJ_02118

325. choline transport via proton symport (periplasm)
   choline [periplasm] + hydron [periplasm] → choline [cytosol] + hydron [cytosol]
   Genes: MMJEMHGJ_03782 or MMJEMHGJ_02269

326. L-cysteine uptake via ABC system (periplasm), EC 3.6.3.21
   ATP(4-) [cytosol] + L-cysteine zwitterion [periplasm] + water [cytosol] → ADP(3-) [cytosol] + L-cysteine zwitterion [cytosol] + hydron [cytosol] + hydrogenphosphate [cytosol]
   Genes: MMJEMHGJ_02136 and MMJEMHGJ_02134 and MMJEMHGJ_02137

327. L-cysteine export via ABC system (cytoplasm to periplasm), EC 3.6.3.21
   ATP(4-) [cytosol] + L-cysteine zwitterion [cytosol] + water [cytosol] → ADP(3-) [cytosol] + L-cysteine zwitterion [periplasm] + hydron [cytosol] + hydrogenphosphate [cytosol]
   Genes: MMJEMHGJ_03168 and MMJEMHGJ_03169

328. L-cysteine export via facilitated transport
   L-cysteine zwitterion [cytosol] → L-cysteine zwitterion [periplasm]
   Genes: MMJEMHGJ_01466 or MMJEMHGJ_02540

329. L-leucine transport via ABC system (periplasm)
   ATP(4-) [cytosol] + water [cytosol] + L-leucine zwitterion [periplasm] → ADP(3-) [cytosol] + hydron [cytosol] + L-leucine zwitterion [cytosol] + hydrogenphosphate [cytosol]
   Genes: (MMJEMHGJ_00628 and MMJEMHGJ_00623 and MMJEMHGJ_00626 and MMJEMHGJ_00629 and MMJEMHGJ_00627) or (MMJEMHGJ_00625 and MMJEMHGJ_00627 and MMJEMHGJ_00628 and MMJEMHGJ_00626 and MMJEMHGJ_00629)

330. L-leucine transport out via proton antiport (periplasm)
   hydron [periplasm] + L-leucine zwitterion [cytosol] → hydron [cytosol] + L-leucine zwitterion [periplasm]
   Genes: MMJEMHGJ_02272 or MMJEMHGJ_04345

331. L-leucine reversible transport via proton symport (periplasm)
   hydron [periplasm] + L-leucine zwitterion [periplasm] → hydron [cytosol] + L-leucine zwitterion [cytosol]
   Genes: MMJEMHGJ_03699

332. L-methionine transport via ABC system (periplasm)
   ATP(4-) [cytosol] + water [cytosol] + L-methionine [periplasm] → ADP(3-) [cytosol] + hydron [cytosol] + L-methionine [cytosol] + hydrogenphosphate [cytosol]
   Genes: MMJEMHGJ_03867 and MMJEMHGJ_03868 and MMJEMHGJ_03866

333. L-methionine tranport out via proton antiport (periplasm)
   hydron [periplasm] + L-methionine [cytosol] → hydron [cytosol] + L-methionine [periplasm]
   Genes: MMJEMHGJ_02272 or MMJEMHGJ_04345

334. L-serine via sodium symport (periplasm)
   sodium(1+) [periplasm] + L-serine [periplasm] → sodium(1+) [cytosol] + L-serine [cytosol]
   Genes: MMJEMHGJ_00989

335. L-serine export via facilitated transport
   L-serine [cytosol] → L-serine [periplasm]
   Genes: MMJEMHGJ_02540

336. L-serine reversible transport via proton symport (periplasm)
   hydron [periplasm] + L-serine [periplasm] → hydron [cytosol] + L-serine [cytosol]
   Genes: MMJEMHGJ_01273 or MMJEMHGJ_00962

337. L-isoleucine transport via ABC system (periplasm)
   ATP(4-) [cytosol] + water [cytosol] + L-isoleucine zwitterion [periplasm] → ADP(3-) [cytosol] + hydron [cytosol] + L-isoleucine zwitterion [cytosol] + hydrogenphosphate [cytosol]
   Genes: MMJEMHGJ_00627 and MMJEMHGJ_00628 and MMJEMHGJ_00623 and MMJEMHGJ_00626 and MMJEMHGJ_00629

338. L-isoleucine transport out via proton antiport (periplasm)
   hydron [periplasm] + L-isoleucine zwitterion [cytosol] → hydron [cytosol] + L-isoleucine zwitterion [periplasm]
   Genes: MMJEMHGJ_04345

339. L-isoleucine reversible transport via proton symport (periplasm)
   hydron [periplasm] + L-isoleucine zwitterion [periplasm] → hydron [cytosol] + L-isoleucine zwitterion [cytosol]
   Genes: MMJEMHGJ_03699

340. spermidine transport via ABC system (periplasm), EC 3.6.3.31
   ATP(4-) [cytosol] + water [cytosol] + spermidine(3+) [periplasm] → ADP(3-) [cytosol] + hydron [cytosol] + hydrogenphosphate [cytosol] + spermidine(3+) [cytosol]
   Genes: (MMJEMHGJ_02930 and MMJEMHGJ_02928 and MMJEMHGJ_02929 and MMJEMHGJ_02927) or (MMJEMHGJ_02637 and MMJEMHGJ_02638 and MMJEMHGJ_02639 and MMJEMHGJ_02640)

341. spermidine transport out via proton antiport (periplasm)
   hydron [periplasm] + spermidine(3+) [cytosol] → hydron [cytosol] + spermidine(3+) [periplasm]
   Genes: MMJEMHGJ_02476 and MMJEMHGJ_02477

342. Reduced glutathione via ABC system (periplasm)
   ATP(4-) [cytosol] + glutathionate(1-) [periplasm] + water [cytosol] → ADP(3-) [cytosol] + glutathionate(1-) [cytosol] + hydron [cytosol] + hydrogenphosphate [cytosol]
   Genes: MMJEMHGJ_03271 and MMJEMHGJ_03272 and MMJEMHGJ_03273 and MMJEMHGJ_03270

343. glutathione export via ABC system (cytoplasm to periplasm)
   ATP(4-) [cytosol] + glutathionate(1-) [cytosol] + water [cytosol] → ADP(3-) [cytosol] + glutathionate(1-) [periplasm] + hydron [cytosol] + hydrogenphosphate [cytosol]
   Genes: MMJEMHGJ_03169 and MMJEMHGJ_03168

344. glycine transport in via sodium symport (periplasm)
   glycine [periplasm] + sodium(1+) [periplasm] → glycine [cytosol] + sodium(1+) [cytosol]
   Genes: MMJEMHGJ_04069

345. glycine transport via facillitated diffusion
   glycine [cytosol] ⇌ glycine [periplasm]
   Genes: MMJEMHGJ_00143

346. glycine transport in via proton symport (periplasm)
   glycine [periplasm] + hydron [periplasm] → glycine [cytosol] + hydron [cytosol]
   Genes: MMJEMHGJ_02269 or MMJEMHGJ_04268

347. Fructoselysine transport via proton symport (periplasm)
   fructosyllysine(1+) [periplasm] + hydron [periplasm] → fructosyllysine(1+) [cytosol] + hydron [cytosol]
   Genes: MMJEMHGJ_00709

348. psicoselysine transport via proton symport (periplasm)
   hydron [periplasm] + psicosyllysine(1+) [periplasm] → hydron [cytosol] + psicosyllysine(1+) [cytosol]
   Genes: MMJEMHGJ_00709

349. beta-alanine transport in via proton symport (periplasm)
   beta-alanine [periplasm] + hydron [periplasm] → beta-alanine [cytosol] + hydron [cytosol]
   Genes: MMJEMHGJ_04268

350. D-alanine transport in via proton symport (periplasm)
   D-alanine [periplasm] + hydron [periplasm] → D-alanine [cytosol] + hydron [cytosol]
   Genes: MMJEMHGJ_04268

351. L-galactonate transport via proton symport (periplasm)
   L-galactonate [periplasm] + hydron [periplasm] → L-galactonate [cytosol] + hydron [cytosol]
   Genes: MMJEMHGJ_04126

352. thymine transport out via proton antiport (periplasm)
   hydron [periplasm] + thymine [cytosol] → hydron [cytosol] + thymine [periplasm]

353. ethanolamine transport in via proton symport
   ethanolaminium(1+) [periplasm] + hydron [periplasm] → ethanolaminium(1+) [cytosol] + hydron [cytosol]

354. L-alanyl-L-glutamate transport in via proton symport (periplasm)
   L-alanyl-L-glutamate(1-) [periplasm] + hydron [periplasm] → L-alanyl-L-glutamate(1-) [cytosol] + hydron [cytosol]
   Genes: MMJEMHGJ_02439 or MMJEMHGJ_00586 or MMJEMHGJ_04356 or MMJEMHGJ_03397

355. L-alanyl-D-glutamate transport in via proton symport (periplasm)
   L-alanyl-D-glutamate(1-) [periplasm] + hydron [periplasm] → L-alanyl-D-glutamate(1-) [cytosol] + hydron [cytosol]
   Genes: MMJEMHGJ_03397 or MMJEMHGJ_02439 or MMJEMHGJ_00586 or MMJEMHGJ_04356

356. Biotin transport via proton symport (periplasm)
   biotinate [periplasm] + hydron [periplasm] → biotinate [cytosol] + hydron [cytosol]

357. D-tartrate transport via proton symport (3 H) (periplasm)
   3 hydron [periplasm] + D-tartrate(2-) [periplasm] → 3 hydron [cytosol] + D-tartrate(2-) [cytosol]
   Genes: MMJEMHGJ_04364

358. quorum signal AI-2 exporter
   (2R,4S)-2-methyltetrahydrofuran-2,3,3,4-tetrol [cytosol] → (2R,4S)-2-methyltetrahydrofuran-2,3,3,4-tetrol [periplasm]
   Genes: MMJEMHGJ_02475

359. autoinducer-2 ABC transporter
   ATP(4-) [cytosol] + water [cytosol] + (2R,4S)-2-methyltetrahydrofuran-2,3,3,4-tetrol [periplasm] → ADP(3-) [cytosol] + hydron [cytosol] + (2R,4S)-2-methyltetrahydrofuran-2,3,3,4-tetrol [cytosol] + hydrogenphosphate [cytosol]
   Genes: MMJEMHGJ_02557 and MMJEMHGJ_02561 and MMJEMHGJ_02558 and MMJEMHGJ_02560

360. cholate transport via proton antiport
   Cholate c [cytosol] + hydron [periplasm] → Cholate c [periplasm] + hydron [cytosol]
   Genes: MMJEMHGJ_04135

361. 4-hydroxybenzoate transport out via antiporter
   4-hydroxybenzoate [cytosol] + hydron [periplasm] → 4-hydroxybenzoate [periplasm] + hydron [cytosol]
   Genes: MMJEMHGJ_00841 and MMJEMHGJ_00840

362. Indole transport via proton symport, irreversible (periplasm)
   hydron [periplasm] + 3H-indole [periplasm] → hydron [cytosol] + 3H-indole [cytosol]
   Genes: MMJEMHGJ_00919

363. 1-O-methyl-Beta-D-glucuronate transport via proton symport (periplasm)
   1-O-methyl-Beta-D-glucuronate [periplasm] + hydron [periplasm] → 1-O-methyl-Beta-D-glucuronate [cytosol] + hydron [cytosol]
   Genes: MMJEMHGJ_02459

364. uric acid transporter
   hydron [periplasm] + 7H-purine-2,6,8-triol [periplasm] → hydron [cytosol] + 7H-purine-2,6,8-triol [cytosol]
   Genes: MMJEMHGJ_01169

365. S-methylmethionine permease (periplasm)
   hydron [periplasm] + S-methyl-L-methionine [periplasm] → hydron [cytosol] + S-methyl-L-methionine [cytosol]
   Genes: GAP

Subsystem: Transport, Inner Membrane